Cardiolipin Biosynthesis CL(i-13:0/a-15:0/i-15:0/i-16:0)[rac] (SMP0417694)

Organism: Mus musculus
Category: Metabolite Pathway / Metabolic

Reactions among these elements:
1. Dihydroxyacetone phosphate + NADH => Glycerol 3-phosphate + NAD; catalysed by Glycerol-3-phosphate dehydrogenase [NAD(+)], cytoplasmic (Gpd1)
2. Isotridecanoyl-CoA + Glycerol 3-phosphate => Coenzyme A + LysoPA(i-13:0/0:0); catalysed by Glycerol-3-phosphate acyltransferase
3. LysoPA(i-13:0/0:0) + Anteisopentadecanoyl-CoA => PA(i-13:0/a-15:0) + Coenzyme A; catalysed by 1-Acyl-sn-glycerol-3-phosphate acyltransferase epsilon
4. Cytidine triphosphate + PA(i-13:0/a-15:0) => Pyrophosphate + CDP-DG(i-13:0/a-15:0); catalysed by Phosphatidate cytidylyltransferase 2
5. CDP-DG(i-13:0/a-15:0) + Glycerol 3-phosphate => PGP(i-13:0/a-15:0) + Cytidine monophosphate; catalysed by CDP-diacylglycerol--glycerol-3-phosphate 3-phosphatidyltransferase, mitochondrial

Proteins:
Glycerol-3-phosphate dehydrogenase [NAD(+)], cytoplasmic (Gpd1, P13707); Glycerol-3-phosphate dehydrogenase [NAD(+)], cytoplasmic (Gpd1, Q5DTS5); 1-Acyl-sn-glycerol-3-phosphate acyltransferase epsilon (Agpat5, Q9D1E8); 1-acyl-sn-glycerol-3-phosphate acyltransferase epsilon (Agpat5, Q8CGN6); Phosphatidate cytidylyltransferase 2 (Cds2, Q99L43); Phosphatidate cytidylyltransferase 2 (Cds2, Q6NSU1); CDP-diacylglycerol--glycerol-3-phosphate 3-phosphatidyltransferase, mitochondrial (Pgs1, Q8BHF7); CDP-diacylglycerol--glycerol-3-phosphate 3-phosphatidyltransferase, mitochondrial (Pgs1, Q8R4R7); Phosphatidylglycerophosphatase and protein-tyrosine phosphatase 1 (Ptpmt1, Q66GT5); Phosphatidylglycerophosphatase and protein-tyrosine phosphatase 1 (Ptpmt1, Q9D622); Glycerol-3-phosphate acyltransferase; Cardiolipin synthase

Genes in the diagram:
Gpam, Crls1

Metabolites:
Anteisopentadecanoyl-CoA; CDP-DG(i-13:0/a-15:0); CDP-DG(i-15:0/i-16:0); Coenzyme A; Cytidine monophosphate; Cytidine triphosphate; Dihydroxyacetone phosphate; Glycerol 3-phosphate; Hydrogen Ion; Isotridecanoyl-CoA; LysoPA(i-13:0/0:0); NAD; NADH; PA(i-13:0/a-15:0); PG(16:0/16:0); PGP(i-13:0/a-15:0); Phosphate; Pyrophosphate; Water

Summary:
Cardiolipin (CL) is an important component of the inner mitochondrial membrane where it constitutes about 20% of the total lipid composition. It is essential for the optimal function of numerous enzymes that are involved in mitochondrial energy metabolism (Wikipedia). Cardiolipin biosynthesis occurs mainly in the mitochondria, but there also exists an alternative synthesis route for CDP-diacylglycerol that takes place in the endoplasmic reticulum. This second route may supplement this pathway. All membrane-localized enzymes are coloured dark green in the image. First, dihydroxyacetone phosphate (or glycerone phosphate) from glycolysis is used by the cytosolic enzyme glycerol-3-phosphate dehydrogenase [NAD(+)] to synthesize sn-glycerol 3-phosphate. Second, the mitochondrial outer membrane enzyme glycerol-3-phosphate acyltransferase esterifies an acyl-group to the sn-1 position of sn-glycerol 3-phosphate to form 1-acyl-sn-glycerol 3-phosphate (lysophosphatidic acid or LPA). Third, the enzyme 1-acyl-sn-glycerol-3-phosphate acyltransferase converts LPA into phosphatidic acid (PA or 1,2-diacyl-sn-glycerol 3-phosphate) by esterifying an acyl-group to the sn-2 position of the glycerol backbone. PA is then transferred to the inner mitochondrial membrane to continue cardiolipin synthesis. Fourth, magnesium-dependent phosphatidate cytidylyltransferase catalyzes the conversion of PA into CDP-diacylglycerol. Fifth, CDP-diacylglycerol--glycerol-3-phosphate 3-phosphatidyltransferase synthesizes phosphatidylglycerophosphate (PGP). Sixth, phosphatidylglycerophosphatase and protein-tyrosine phosphatase dephosphorylates PGP to form phosphatidylglycerol (PG). Last, cardiolipin synthase catalyzes the synthesis of cardiolipin by transferring a phosphatidyl group from a second CDP-diacylglycerol to PG. It requires a divalent metal cation cofactor.

References:
PMID 3027100, PMID 3755721, PMID 3015943, PMID 1721057, PMID 16682971, PMID 16141072